One subsystem of GCA_025148125.1 (dienerlab/2026_strain_course), a genome-scale metabolic model of an organism or community that the file does not name: 33 reactions.

1. Butanoate:CoA ligase (AMP-forming), EC 6.2.1.2, 6.2.1.3
   ATP + CoA + Butyrate → PPi + H+ + AMP + Butyryl-CoA  (cytosol)
   KEGG R01176; MetaNetX MNXR106852

2. Palmitate:CoA ligase (AMP-forming), EC 6.2.1.2, 6.2.1.3
   ATP + CoA + Palmitate → PPi + H+ + AMP + Palmitoyl-CoA  (cytosol)
   KEGG R01280; MetaNetX MNXR99153

3. FACOAL140(ISO), EC 6.2.1.2, 6.2.1.3
   ATP + CoA + fa1 → PPi + AMP + fa1coa  (cytosol)

4. FACOAL150(anteiso), EC 6.2.1.2, 6.2.1.3
   ATP + CoA + fa4 → PPi + AMP + fa4coa  (cytosol)

5. FACOAL150(ISO), EC 6.2.1.2, 6.2.1.3
   ATP + CoA + fa3 → PPi + AMP + fa3coa  (cytosol)

6. FACOAL160(ISO), EC 6.2.1.2, 6.2.1.3
   ATP + CoA + fa6 → PPi + AMP + fa6coa  (cytosol)

7. FACOAL170(anteiso), EC 6.2.1.2, 6.2.1.3
   ATP + CoA + fa12 → PPi + AMP + fa12coa  (cytosol)

8. FACOAL170(ISO), EC 6.2.1.2, 6.2.1.3
   ATP + CoA + fa11 → PPi + AMP + fa11coa  (cytosol)

9. acyl-coenzyme A ligase, EC 6.2.1.2, 6.2.1.3
   ATP + CoA + Myristic acid → PPi + H+ + AMP + Myristoyl-CoA  (cytosol)

10. fatty-acid-CoA ligase (decanoate transport via vectoral Co-A coupling), EC 6.2.1.2, 6.2.1.3
   ATP [cytosol] + CoA [cytosol] + H+ [extracellular space] + Decanoate [extracellular space] → PPi [cytosol] + 2 H+ [cytosol] + AMP [cytosol] + Decanoyl-CoA [cytosol]

11. fatty-acid-CoA ligase (dodecanoate transport via vectoral Co-A coupling), EC 6.2.1.2, 6.2.1.3
   ATP [cytosol] + CoA [cytosol] + H+ [extracellular space] + ddca [extracellular space] → PPi [cytosol] + 2 H+ [cytosol] + AMP [cytosol] + Lauroyl-CoA [cytosol]

12. fatty-acid-CoA ligase (tetradecanoate transport via vectoral Co-A coupling), EC 6.2.1.2, 6.2.1.3
   ATP [cytosol] + CoA [cytosol] + H+ [extracellular space] + Myristic acid [extracellular space] → PPi [cytosol] + 2 H+ [cytosol] + AMP [cytosol] + Myristoyl-CoA [cytosol]

13. fatty-acid-CoA ligase (tetradecenoate transport via vectoral Co-A coupling), EC 6.2.1.2, 6.2.1.3
   ATP [cytosol] + CoA [cytosol] + H+ [extracellular space] + tetradecenoate [extracellular space] → PPi [cytosol] + H+ [cytosol] + AMP [cytosol] + Tetradecenoyl-CoA [cytosol]

14. fatty-acid-CoA ligase (hexadecanoate transport via vectoral Co-A coupling), EC 6.2.1.2, 6.2.1.3
   ATP [cytosol] + CoA [cytosol] + H+ [extracellular space] + Palmitate [extracellular space] → PPi [cytosol] + 2 H+ [cytosol] + AMP [cytosol] + Palmitoyl-CoA [cytosol]

15. fatty-acid-CoA ligase (hexadecenoate transport via vectoral Co-A coupling), EC 6.2.1.2, 6.2.1.3
   ATP [cytosol] + CoA [cytosol] + H+ [extracellular space] + hexadecenoate [extracellular space] → PPi [cytosol] + H+ [cytosol] + AMP [cytosol] + Hexadecenoyl-CoA [cytosol]

16. fatty-acid-CoA ligase (octadecanoate transport via vectoral Co-A coupling), EC 6.2.1.2, 6.2.1.3
   ATP [cytosol] + CoA [cytosol] + H+ [extracellular space] + ocdca [extracellular space] → PPi [cytosol] + 2 H+ [cytosol] + AMP [cytosol] + strcoa [cytosol]

17. fatty-acid-CoA ligase (octadecenoate transport via vectoral Co-A coupling), EC 6.2.1.2, 6.2.1.3
   ATP [cytosol] + CoA [cytosol] + H+ [extracellular space] + octadecenoate [extracellular space] → PPi [cytosol] + H+ [cytosol] + AMP [cytosol] + Octadecenoyl-CoA [cytosol]

18. fatty-acid-CoA ligase (hexanoate transport via vectoral Co-A coupling), EC 6.2.1.2, 6.2.1.3
   ATP [cytosol] + CoA [cytosol] + H+ [extracellular space] + Hexanoate [extracellular space] → PPi [cytosol] + 2 H+ [cytosol] + AMP [cytosol] + Hexanoyl-CoA [cytosol]

19. fatty-acid-CoA ligase (octanoate transport via vectoral Co-A coupling), EC 6.2.1.2, 6.2.1.3
   ATP [cytosol] + CoA [cytosol] + H+ [extracellular space] + octanoate [extracellular space] → PPi [cytosol] + 2 H+ [cytosol] + AMP [cytosol] + Octanoyl-CoA [cytosol]

20. octanoyl-CoA ligase, EC 6.2.1.2, 6.2.1.3
   ATP + CoA + octanoate → PPi + H+ + AMP + Octanoyl-CoA  (cytosol)
   MetaNetX MNXR99205

21. fatty-acid--CoA ligase (octadecynoate), EC 6.2.1.2, 6.2.1.3
   ATP + CoA + octadecynoate → PPi + AMP + Octadecynoyl-CoA  (cytosol)

22. acyl-coenzyme A ligase, EC 6.2.1.2, 6.2.1.3
   ATP + CoA + ocdca → PPi + H+ + AMP + strcoa  (cytosol)
   MetaNetX MNXR99164

23. acyl-coenzyme A ligase, EC 6.2.1.2, 6.2.1.3
   ATP + CoA + ddca → PPi + H+ + AMP + Lauroyl-CoA  (cytosol)
   MetaNetX MNXR120051

24. fatty-acid--CoA ligase (decanoate), peroxisomal, EC 6.2.1.2, 6.2.1.3
   ATP + CoA + Decanoate → PPi + H+ + AMP + Decanoyl-CoA  (cytosol)
   MetaNetX MNXR118203

25. fatty-acid--CoA ligase (Iso-C16:1), EC 6.2.1.2, 6.2.1.3
   ATP + CoA + Fatty acid (Iso-C16:1) ⇌ PPi + H+ + AMP + Iso-C16:1 CoA  (cytosol)

26. fatty-acid--CoA ligase (anteiso-C17:1), EC 6.2.1.2, 6.2.1.3
   ATP + CoA + Fatty acid (Anteiso-C17:1) ⇌ PPi + H+ + AMP + Anteiso-C17:1 CoA  (cytosol)

27. fatty-acid--CoA ligase (Iso-C17:1), EC 6.2.1.2, 6.2.1.3
   ATP + CoA + Fatty acid (Iso-C17:1) ⇌ PPi + H+ + AMP + Iso-C17:1 CoA  (cytosol)

28. fatty-acid--CoA ligase (Iso-C14:0), EC 6.2.1.2, 6.2.1.3
   ATP + CoA + fa1 → PPi + AMP + Iso-C14:0 CoA  (cytosol)

29. fatty-acid--CoA ligase (anteiso-C15:0), EC 6.2.1.2, 6.2.1.3
   ATP + CoA + fa4 → PPi + AMP + Anteiso-C15:0 CoA  (cytosol)

30. fatty-acid--CoA ligase (Iso-C15:0), EC 6.2.1.2, 6.2.1.3
   ATP + CoA + fa3 → PPi + AMP + Iso-C15:0 CoA  (cytosol)

31. fatty-acid--CoA ligase (Iso-C16:0), EC 6.2.1.2, 6.2.1.3
   ATP + CoA + fa6 → PPi + AMP + Iso-C16:0 CoA  (cytosol)

32. fatty-acid--CoA ligase (Iso-C17:0), EC 6.2.1.2, 6.2.1.3
   ATP + CoA + fa11 → PPi + AMP + Iso-C17:0 CoA  (cytosol)

33. acyl coa transferase (c18:1(c9)), EC 6.2.1.2, 6.2.1.3
   ATP + CoA + Oleate → PPi + H+ + AMP + cis-octadec-9-enoyl-coa  (cytosol)
   MetaNetX MNXR122919

Subsystem: oleate beta-oxidation